Gut microbiome atlas model msp_0053: Chlorocyclohexane and chlorobenzene degradation
Organism: [Eubacterium] siraeum (metagenomic species pangenome msp_0053)
5 reactions.
The model file names no subsystems; reactions are grouped by the subsystem or pathway that their identifiers have in BiGG, VMH, KEGG or MetaCyc, so a group may be only a fragment of its pathway.

reaction | equation | compartment | EC | gene rule | PMID
rxn03599: Chloroacetic acid halidohydrolase | H2O + Chloroacetic acid ⇌ H+ + Cl- + Glycolate | cytosol | 3.8.1.2, 3.8.1.3 | - | -
rxn03670: 1,3,4,6-Tetrachloro-1,4-cyclohexadiene chlorohydrolase | H2O + 1,3,4,6-Tetrachloro-1,4-cyclohexadiene ⇌ H+ + Cl- + 2,4,5-Trichloro-2,5-cyclohexadiene-1-ol | cytosol | 3.8.1.5 | - | -
rxn03671 | H2O + 2,4,5-Trichloro-2,5-cyclohexadiene-1-ol ⇌ H+ + Cl- + 2,5-Dichloro-2,5-cyclohexadiene-1,4-diol | cytosol | 3.8.1.5 | - | -
rxn07484: beta-hexachlorocyclohexane halidohydrolase | H2O + beta-BHC ⇌ H+ + Cl- + beta-2,3,4,5,6-Pentachlorocyclohexanol | cytosol | 3.8.1.5 | - | -
rxn07485: beta-2,3,4,5,6-Pentachlorocyclohexanol halidohydrolase | H2O + beta-2,3,4,5,6-Pentachlorocyclohexanol ⇌ H+ + Cl- + beta-2,3,5,6-Tetrachloro-1,4-cyclohexanediol | cytosol | 3.8.1.5 | - | -